A KEGG organism pathway
Organism: Rhodococcus sp. DK17 (Prokaryotes > Bacteria > Actinomycetota > Rhodococcus)
The steps and any description are KEGG's general ones. This genome's genes are matched to them by orthology.
Only part of this genome's gene assignments is listed here.

Genes
  prcA (PST05_04370): proteasome alpha subunit [K03432; EC 3.4.25.1]
  prcB (PST05_04375): proteasome beta subunit [K03433; EC 3.4.25.1]

Name of this pathway: Proteasome - Rhodococcus sp. DK17
KEGG pathway rhdk03050
Class: Genetic Information Processing > Folding, sorting and degradation
